1852390.3 (emmamglass/ProbioticsAndWomensHealth): Valine, leucine and isoleucine biosynthesis
Organism: Corynebacterium fournieri
18 reactions and 12 genes.
The model file names no subsystems; reactions are grouped by the subsystem or pathway that their identifiers have in BiGG, VMH, KEGG or MetaCyc, so a group may be only a fragment of its pathway.
Gene identifiers with a prefix, such as cuv:CUREI_05360, appear to be sequence matches in KEGG and can belong to other species.

1. (2R,3S)-3-isopropylmalate:NAD+ oxidoreductase, EC 1.1.1.85
   3-Isopropylmalate + NAD ⇌ 2-isopropyl-3-oxosuccinate + NADH + H+  (cytosol)
   Genes: cuv:CUREI_05360 or cii:CIMIT_05315

2. Isopropylmalate Isomerase, EC 4.2.1.33
   3-Isopropylmalate ⇌ 2-Isopropylmaleate + H2O  (cytosol)
   Genes: cuv:CUREI_05475 or cuv:CUREI_05470

3. Isopropylmalate Isomerase, EC 4.2.1.33
   2-Isopropylmalate ⇌ H2O + 2-Isopropylmaleate  (cytosol)
   Genes: cuv:CUREI_05475 or cuv:CUREI_05470

4. (R)-2-Methylmalate Hydro-Lyase, EC 4.2.1.35
   D-Citramalate ⇌ H2O + Citraconate  (cytosol)
   Genes: cuv:CUREI_05475 or cuv:CUREI_05470

5. 2-methylmaleate hydratase
   Citraconate + H2O ⇌ D-erythro-3-Methylmalate  (cytosol)
   Genes: cuv:CUREI_05475 or cuv:CUREI_05470

6. (2R,3S)-3-methylmalate:NAD+ oxidoreductase, EC 1.1.1.85
   D-erythro-3-Methylmalate + NAD → NADH + CO2 + 2-Oxobutyrate  (cytosol)
   Genes: cuv:CUREI_05360 or cii:CIMIT_05315

7. Acetolactate Synthase, EC 2.2.1.6
   Pyruvate + H+ + 2-Oxobutyrate ⇌ CO2 + 2-Aceto-2-hydroxybutanoate  (cytosol)
   Genes: cmin:NCTC10288_01882 or cuv:CUREI_05325 or cuv:CUREI_05320

8. (S)-2-Aceto-2-hydroxybutanoate:NADP+ oxidoreductase (isomerizing), EC 1.1.1.86, 5.4.99.3
   2-Aceto-2-hydroxybutanoate ⇌ (R)-3-Hydroxy-3-methyl-2-oxopentanoate  (cytosol)
   Genes: cuv:CUREI_05330

9. (R)-2,3-Dihydroxy-3-methylpentanoate:NADP+ oxidoreductase, EC 1.1.1.86
   2,3-Dihydroxy-3-methylvalerate + NADP ⇌ NADPH + H+ + (R)-3-Hydroxy-3-methyl-2-oxopentanoate  (cytosol)
   Genes: cuv:CUREI_05330

10. (R)-2,3-Dihydroxy-3-methylbutanoate:NADP+ oxidoreductase, EC 1.1.1.86
   NADP + 2,3-Dihydroxy-isovalerate ⇌ NADPH + H+ + 2-Oxo-3-hydroxyisovalerate  (cytosol)
   Genes: cuv:CUREI_05330

11. (S)-2-Acetolactate methylmutase, EC 1.1.1.86, 5.4.99.3
   (2S)-2-hydroxy-2-methyl-3-oxobutanoate ⇌ 2-Oxo-3-hydroxyisovalerate  (cytosol)
   Genes: cuv:CUREI_05330

12. (S)-2-acetolactate pyruvate-lyase (carboxylating), EC 2.2.1.6, 4.1.3.18
   2 Pyruvate + H+ → CO2 + (2S)-2-hydroxy-2-methyl-3-oxobutanoate  (cytosol)
   Genes: cmin:NCTC10288_01882 or cuv:CUREI_05325 or cuv:CUREI_05320

13. (R)-2,3-Dihydroxy-3-methylbutanoate:NADP+ oxidoreductase (isomerizing), EC 1.1.1.86
   (2S)-2-hydroxy-2-methyl-3-oxobutanoate + NADPH + H+ ⇌ (2R)-2,3-dihydroxy-3-methylbutanoate + NADP  (cytosol)
   Genes: cuv:CUREI_05330

14. (R)-2,3-Dihydroxy-3-methylbutanoate hydro-lyase, EC 4.2.1.9
   (2R)-2,3-dihydroxy-3-methylbutanoate → H2O + 3-Methyl-2-oxobutanoate  (cytosol)
   Genes: cuv:CUREI_05310

15. 2-Isopropylmalate Synthase, EC 2.3.3.13, 4.1.3.12
   Acetyl-CoA + 3-Methyl-2-oxobutanoate + H2O → CoA + 2-Isopropylmalate + H+  (cytosol)
   Genes: cuv:CUREI_00610

16. Valine--Pyruvate Aminotransferase, EC 2.6.1.66
   L-Valine + Pyruvate ⇌ L-Alanine + 3-Methyl-2-oxobutanoate  (cytosol)
   Genes: cuv:CUREI_10270

17. Dihydroxy-Acid Dehydratase, EC 4.2.1.9
   2,3-Dihydroxy-3-methylvalerate → 3MOP + H2O  (cytosol)
   Genes: cuv:CUREI_05310

18. L-Isoleucine:NAD+ oxidoreductase(deaminating), EC 1.4.1.9
   L-Isoleucine + H2O + NAD ⇌ 3MOP + NADH + NH3 + H+  (cytosol)
   Genes: ase:ACPL_4325